Metabolic pathways - Salmonella enterica subsp. enterica serovar Enteritidis EC20090531 (part 10 of 10)
KEGG pathway senq01100
Organism: Salmonella enterica subsp. enterica serovar Enteritidis EC20090531 (Prokaryotes > Bacteria > Enterobacteria > Salmonella)
Genes are placed on KEGG's reference pathway by orthology. The organism may not use every step.

## Further reactions
  Nicotinamide D-ribonucleotide <=> Nicotinate D-ribonucleotide. Nicotinamide D-ribonucleotide + H2O <=> Nicotinate D-ribonucleotide + Ammonia (R02322, EC 3.5.1.42). Catalysed by nicotinamide-nucleotide amidase: AU40_15295.
  Nicotinamide-beta-riboside <=> Nicotinamide D-ribonucleotide. ATP + Nicotinamide-beta-riboside <=> ADP + Nicotinamide D-ribonucleotide (R02324, EC 2.7.1.22). Catalysed by HTH-type transcriptional regulator, transcriptional repressor of NAD biosynthesis genes: AU40_25040.
  Propane-1,2-diol <=> Propanal. Propane-1,2-diol <=> Propanal + H2O (R02376, EC 4.2.1.28). Catalysed by propanediol dehydratase large subunit: pduC (AU40_11540); propanediol dehydratase medium subunit: pduD (AU40_11545); propanediol dehydratase small subunit: pduE (AU40_11550).
  Propane-1-ol <=> Propanal. Propane-1-ol + NAD+ <=> Propanal + NADH + H+ (R02377, EC 1.1.1.202). Catalysed by 1-propanol dehydrogenase: AU40_11600.
  L-Rhamnose <=> L-Rhamnulose (R02437, EC 5.3.1.14). Catalysed by L-rhamnose isomerase: AU40_22160.
  L-Rhamnulose <=> L-Rhamnulose 1-phosphate. ATP + L-Rhamnulose <=> ADP + L-Rhamnulose 1-phosphate (R03014, EC 2.7.1.5). Catalysed by rhamnulokinase: AU40_22165.
  L-Rhamnulose 1-phosphate <=> Glycerone phosphate. L-Rhamnulose 1-phosphate <=> Glycerone phosphate + (S)-Lactaldehyde (R02263, EC 4.1.2.19). Catalysed by rhamnulose-1-phosphate aldolase: AU40_22155.
  L-Rhamnonate <=> 2-Dehydro-3-deoxy-L-rhamnonate. L-Rhamnonate <=> 2-Dehydro-3-deoxy-L-rhamnonate + H2O (R03774, EC 4.2.1.90). Catalysed by L-rhamnonate dehydratase: AU40_12875.
  2-Dehydro-3-deoxy-L-rhamnonate <=> (S)-Lactaldehyde. 2-Dehydro-3-deoxy-L-rhamnonate <=> (S)-Lactaldehyde + Pyruvate (R02261, EC 4.1.2.53). Catalysed by 2-dehydro-3-deoxy-L-rhamnonate aldolase: AU40_12865.
  Deoxycytidine <=> Deoxyuridine. Deoxycytidine + H2O <=> Deoxyuridine + Ammonia (R02485, EC 3.5.4.5). Catalysed by cytidine deaminase: AU40_12310.
  Deoxyuridine <=> dUMP. ATP + Deoxyuridine <=> ADP + dUMP (R02099, EC 2.7.1.21). Catalysed by thymidine kinase: AU40_07465.
  Deoxyuridine <=> dUMP. dUMP + H2O <=> Deoxyuridine + Orthophosphate (R02102, EC 3.1.3.5, 3.1.3.89, 3.1.3.-). Catalysed by 5'-nucleotidase: AU40_03670; 5'/3'-nucleotidase: surE; 5'-deoxynucleotidase: AU40_13110; pyrimidine 5'-nucleotidase: AU40_24940.
  Deoxyuridine <=> Uracil. Deoxyuridine + Orthophosphate <=> Uracil + 2-Deoxy-D-ribose 1-phosphate (R02484, EC 2.4.2.3, 2.4.2.4, 2.4.2.1). Catalysed by uridine phosphorylase: AU40_21715; thymidine phosphorylase: AU40_24995; purine-nucleoside phosphorylase: AU40_13675; purine-nucleoside phosphorylase: deoD.
  (R)-Lactaldehyde <=> Methylglyoxal. (R)-Lactaldehyde + NAD+ <=> Methylglyoxal + NADH + H+ (R02527, EC 1.1.1.79). Catalysed by glyoxylate/hydroxypyruvate reductase: ghrA.
  (R)-S-Lactoylglutathione <=> Methylglyoxal. (R)-S-Lactoylglutathione <=> Glutathione + Methylglyoxal (R02530, EC 4.4.1.5). Catalysed by lactoylglutathione lyase: AU40_09335.
  Mannitol <=> D-Mannitol 1-phosphate. Protein N(pi)-phospho-L-histidine + Mannitol <=> Protein histidine + D-Mannitol 1-phosphate (R02704, EC 2.7.1.197). Catalysed by mannitol PTS system EIICBA or EIICB component: AU40_20175.
  beta-D-Fructose 6-phosphate <=> alpha-D-Glucose 6-phosphate. alpha-D-Glucose 6-phosphate <=> beta-D-Fructose 6-phosphate (R02740, EC 5.3.1.9). Catalysed by glucose-6-phosphate isomerase: pgi.
  2-Deoxy-D-ribose 1-phosphate <=> 2-Deoxy-D-ribose 5-phosphate (R02749, EC 5.4.2.7). Catalysed by phosphopentomutase: AU40_25000.
  2-Deoxy-D-ribose 5-phosphate <=> D-Glyceraldehyde 3-phosphate. 2-Deoxy-D-ribose 5-phosphate <=> D-Glyceraldehyde 3-phosphate + Acetaldehyde (R01066, EC 4.1.2.4). Catalysed by deoxyribose-phosphate aldolase: AU40_24990.
  2-Deoxy-D-ribose 5-phosphate <=> Deoxyribose. 2-Deoxy-D-ribose 5-phosphate + ADP <=> Deoxyribose + ATP (R02750, EC 2.7.1.15, 2.7.1.229). Catalysed by ribokinase: AU40_20755, AU40_21285.
  3-Oxoacyl-[acyl-carrier protein] <=> (3R)-3-Hydroxyacyl-[acyl-carrier protein]. (3R)-3-Hydroxyacyl-[acyl-carrier protein] + NADP+ <=> 3-Oxoacyl-[acyl-carrier protein] + NADPH + H+ (R02767, EC 1.1.1.100). Catalysed by 3-oxoacyl-[acyl-carrier protein] reductase: fabG.
  (3R)-3-Hydroxyacyl-[acyl-carrier protein] <=> trans-2,3-Dehydroacyl-[acyl-carrier protein]. (3R)-3-Hydroxyacyl-[acyl-carrier protein] <=> trans-2,3-Dehydroacyl-[acyl-carrier protein] + H2O (R10208, EC 4.2.1.59). Catalysed by 3-hydroxyacyl-[acyl-carrier protein] dehydratase / trans-2-decenoyl-[acyl-carrier protein] isomerase: AU40_05400; 3-hydroxyacyl-[acyl-carrier-protein] dehydratase: AU40_01325.
  UDP-N-acetylmuramoyl-L-alanine <=> UDP-N-acetylmuramoyl-L-alanyl-D-glutamate. ATP + UDP-N-acetylmuramoyl-L-alanine + D-Glutamate <=> ADP + Orthophosphate + UDP-N-acetylmuramoyl-L-alanyl-D-glutamate (R02783, EC 6.3.2.9). Catalysed by UDP-N-acetylmuramoylalanine--D-glutamate ligase: murD (AU40_00740).
  UDP-N-acetylmuramoyl-L-alanyl-gamma-D-glutamyl-L-lysine <=> UDPMurNAc(oyl-L-Ala-D-gamma-Glu-L-Lys-D-Ala-D-Ala). ATP + UDP-N-acetylmuramoyl-L-alanyl-gamma-D-glutamyl-L-lysine + D-Alanyl-D-alanine <=> ADP + Orthophosphate + UDPMurNAc(oyl-L-Ala-D-gamma-Glu-L-Lys-D-Ala-D-Ala) (R04573, EC 6.3.2.10). Catalysed by UDP-N-acetylmuramoyl-tripeptide--D-alanyl-D-alanine ligase: murF.
  UDPMurNAc(oyl-L-Ala-D-gamma-Glu-L-Lys-D-Ala-D-Ala) <=> MurAc(oyl-L-Ala-D-gamma-Glu-L-Lys-D-Ala-D-Ala)-diphospho-undecaprenol. UDPMurNAc(oyl-L-Ala-D-gamma-Glu-L-Lys-D-Ala-D-Ala) + di-trans,poly-cis-Undecaprenyl phosphate <=> UMP + MurAc(oyl-L-Ala-D-gamma-Glu-L-Lys-D-Ala-D-Ala)-diphospho-undecaprenol (R05629, EC 2.7.8.13). Catalysed by phospho-N-acetylmuramoyl-pentapeptide-transferase: mraY.
  MurAc(oyl-L-Ala-D-gamma-Glu-L-Lys-D-Ala-D-Ala)-diphospho-undecaprenol <=> Undecaprenyl-diphospho-N-acetylmuramoyl-(N-acetylglucosamine)-L-alanyl-gamma-D-glutamyl-L-lysyl-D-alanyl-D-alanine. MurAc(oyl-L-Ala-D-gamma-Glu-L-Lys-D-Ala-D-Ala)-diphospho-undecaprenol + UDP-N-acetyl-alpha-D-glucosamine <=> Undecaprenyl-diphospho-N-acetylmuramoyl-(N-acetylglucosamine)-L-alanyl-gamma-D-glutamyl-L-lysyl-D-alanyl-D-alanine + UDP (R05662, EC 2.4.1.227). Catalysed by UDP-N-acetylglucosamine--N-acetylmuramyl-(pentapeptide) pyrophosphoryl-undecaprenol N-acetylglucosamine transferase: murG.
  XTP <=> Xanthosine 5'-phosphate. XTP + H2O <=> Xanthosine 5'-phosphate + Diphosphate (R02720, EC 3.6.1.66). Catalysed by XTP/dITP diphosphohydrolase: AU40_16885.
  Pantetheine <=> Pantetheine 4'-phosphate. ATP + Pantetheine <=> ADP + Pantetheine 4'-phosphate (R02971, EC 2.7.1.33). Catalysed by type I pantothenate kinase: AU40_22700.
  UDP-N-acetylmuramoyl-L-alanine <=> UDP-N-acetylmuramate. ATP + UDP-N-acetylmuramate + L-Alanine <=> ADP + Orthophosphate + UDP-N-acetylmuramoyl-L-alanine (R03193, EC 6.3.2.8). Catalysed by UDP-N-acetylmuramate--alanine ligase: AU40_00755.
  O-Acetyl-L-homoserine <=> L-Cystathionine. O-Acetyl-L-homoserine + L-Cysteine <=> L-Cystathionine + Acetate (R03217, EC 2.5.1.48). Catalysed by cystathionine gamma-synthase: AU40_22475.
  3-Hydroxyphenylacetate <=> 3,4-Dihydroxyphenylacetate. 3-Hydroxyphenylacetate + Oxygen + NADH + H+ <=> 3,4-Dihydroxyphenylacetate + NAD+ + H2O (R03299, EC 1.14.14.9). Catalysed by 4-hydroxyphenylacetate 3-monooxygenase: AU40_05575; flavin reductase (NADH): hpaC.
  2',3'-Cyclic AMP <=> 3'-AMP. 2',3'-Cyclic AMP + H2O <=> 3'-AMP (R03537, EC 3.1.4.16). Catalysed by 2',3'-cyclic-nucleotide 2'-phosphodiesterase / 3'-nucleotidase: cpdB (AU40_24090).
  3'-AMP <=> Adenosine. 3'-AMP + H2O <=> Adenosine + Orthophosphate (R01562, EC 3.1.3.6). Catalysed by 2',3'-cyclic-nucleotide 2'-phosphodiesterase / 3'-nucleotidase: cpdB; 5'/3'-nucleotidase: surE.
  2',3'-Cyclic UMP <=> 3'-UMP. 2',3'-Cyclic UMP + H2O <=> 3'-UMP (R03538, EC 3.1.4.16). Catalysed by 2',3'-cyclic-nucleotide 2'-phosphodiesterase / 3'-nucleotidase: cpdB.
  3'-UMP <=> Uridine. 3'-UMP + H2O <=> Uridine + Orthophosphate (R01877, EC 3.1.3.6). Catalysed by 2',3'-cyclic-nucleotide 2'-phosphodiesterase / 3'-nucleotidase: cpdB; 5'/3'-nucleotidase: surE.
  Carbamate <=> Carbamoyl phosphate. ATP + Carbamate <=> ADP + Carbamoyl phosphate (R01395, EC 2.7.2.2, 6.3.5.5). Catalysed by carbamate kinase: AU40_02875, AU40_24330; carbamoyl-phosphate synthase large subunit: carB; carbamoyl-phosphate synthase small subunit: AU40_00360.
  L-Selenocysteine <=> L-Alanine + Hydrogen selenide. L-Selenocysteine + Reduced acceptor <=> Hydrogen selenide + L-Alanine + Acceptor (R03599, EC 4.4.1.16). Catalysed by cysteine desulfurase / selenocysteine lyase: AU40_09665.
  Hydrogen selenide <=> Selenophosphoric acid. ATP + Hydrogen selenide + H2O <=> AMP + Selenophosphoric acid + Orthophosphate (R03595, EC 2.7.9.3). Catalysed by selenide, water dikinase: AU40_10100.
  Selenophosphoric acid <=> L-Selenocysteinyl-tRNA(Sec). L-Seryl-tRNA(Sec) + Selenophosphoric acid <=> L-Selenocysteinyl-tRNA(Sec) + Orthophosphate (R08219, EC 2.9.1.1). Catalysed by L-seryl-tRNA(Ser) seleniumtransferase: AU40_20160, AU40_24215.
  Linoleate <=> Phosphatidylcholine. Phosphatidylcholine + H2O <=> 1-Acyl-sn-glycero-3-phosphocholine + Linoleate (R07064, EC 3.1.1.4). Catalysed by phospholipase A1/A2: AU40_21645.
  Glutaminyl-tRNA <=> L-Glutamine. ATP + L-Glutamine + tRNA(Gln) <=> AMP + Diphosphate + Glutaminyl-tRNA (R03652, EC 6.1.1.18). Catalysed by glutaminyl-tRNA synthetase: AU40_03700.
  Phylloquinone <=> Phylloquinol. Phylloquinone + NADH + H+ <=> Phylloquinol + NAD+ (R03816, EC 1.6.5.2). Catalysed by NAD(P)H dehydrogenase (quinone): AU40_05680; NAD(P)H dehydrogenase (quinone): AU40_24080.
  2',3'-Cyclic CMP <=> 3'-CMP. 2',3'-Cyclic CMP + H2O <=> 3'-CMP (R03929, EC 3.1.4.16). Catalysed by 2',3'-cyclic-nucleotide 2'-phosphodiesterase / 3'-nucleotidase: cpdB.
  3'-CMP <=> Cytidine. 3'-CMP + H2O <=> Cytidine + Orthophosphate (R02370, EC 3.1.3.6). Catalysed by 2',3'-cyclic-nucleotide 2'-phosphodiesterase / 3'-nucleotidase: cpdB; 5'/3'-nucleotidase: surE.
  3-Hydroxyisovaleryl-CoA <=> 3-Methylcrotonyl-CoA. 3-Hydroxyisovaleryl-CoA <=> 3-Methylcrotonyl-CoA + H2O (R04137, EC 4.2.1.17). Catalysed by 3-hydroxyacyl-CoA dehydrogenase / enoyl-CoA hydratase / 3-hydroxybutyryl-CoA epimerase: fadJ; 3-hydroxyacyl-CoA dehydrogenase / enoyl-CoA hydratase / 3-hydroxybutyryl-CoA epimerase / enoyl-CoA isomerase: fadB.
  2-Aminoethylphosphonate <=> Phosphonoacetaldehyde. 2-Aminoethylphosphonate + Pyruvate <=> Phosphonoacetaldehyde + L-Alanine (R04152, EC 2.6.1.37). Catalysed by 2-aminoethylphosphonate-pyruvate transaminase: AU40_02340.
  alpha-D-Galactosyl-(1->4)-beta-D-galactosyl-(1->4)-beta-D-glucosyl-(1<->1)-ceramide <=> Lactosylceramide. alpha-D-Galactosyl-(1->4)-beta-D-galactosyl-(1->4)-beta-D-glucosyl-(1<->1)-ceramide + H2O <=> D-Galactose + Lactosylceramide (R03618, EC 3.2.1.22). Catalysed by alpha-galactosidase: AU40_23525.
  (2S,3S)-3-Hydroxy-2-methylbutanoyl-CoA <=> 2-Methylacetoacetyl-CoA. (2S,3S)-3-Hydroxy-2-methylbutanoyl-CoA + NAD+ <=> 2-Methylacetoacetyl-CoA + NADH + H+ (R04203, EC 1.1.1.35). Catalysed by 3-hydroxyacyl-CoA dehydrogenase / enoyl-CoA hydratase / 3-hydroxybutyryl-CoA epimerase: fadJ; 3-hydroxyacyl-CoA dehydrogenase / enoyl-CoA hydratase / 3-hydroxybutyryl-CoA epimerase / enoyl-CoA isomerase: fadB.
  (2S,3S)-3-Hydroxy-2-methylbutanoyl-CoA <=> 2-Methylbut-2-enoyl-CoA. (2S,3S)-3-Hydroxy-2-methylbutanoyl-CoA <=> 2-Methylbut-2-enoyl-CoA + H2O (R04204, EC 4.2.1.17). Catalysed by 3-hydroxyacyl-CoA dehydrogenase / enoyl-CoA hydratase / 3-hydroxybutyryl-CoA epimerase: fadJ; 3-hydroxyacyl-CoA dehydrogenase / enoyl-CoA hydratase / 3-hydroxybutyryl-CoA epimerase / enoyl-CoA isomerase: fadB.
  2-Methylbut-2-enoyl-CoA <=> (S)-2-Methylbutanoyl-CoA. (S)-2-Methylbutanoyl-CoA + Acceptor <=> 2-Methylbut-2-enoyl-CoA + Reduced acceptor (R03172, EC 1.3.8.7). Catalysed by acyl-CoA dehydrogenase: AU40_04630.
  L-Selenocysteine <=> L-Selenocystathionine. O-Phosphorylhomoserine + L-Selenocysteine <=> L-Selenocystathionine + Orthophosphate (R04944, EC 2.5.1.48). Catalysed by cystathionine gamma-synthase: AU40_22475.
  L-Selenocystathionine <=> Selenohomocysteine. L-Selenocystathionine + H2O <=> Selenohomocysteine + Ammonia + Pyruvate (R04941, EC 4.4.1.13). Catalysed by cysteine-S-conjugate beta-lyase: AU40_17210; cysteine-S-conjugate beta-lyase: AU40_08680.
  Selenohomocysteine <=> L-Selenomethionine. Selenohomocysteine + 5-Methyltetrahydropteroyltri-L-glutamate <=> L-Selenomethionine + Tetrahydropteroyltri-L-glutamate (R09365, EC 2.1.1.13, 2.1.1.14). Catalysed by 5-methyltetrahydrofolate--homocysteine methyltransferase: metH; 5-methyltetrahydropteroyltriglutamate--homocysteine methyltransferase: AU40_21695.
  L-Selenomethionine <=> Selenomethionyl-tRNA(Met). ATP + L-Selenomethionine + tRNA(Met) <=> AMP + Diphosphate + Selenomethionyl-tRNA(Met) (R04773, EC 6.1.1.10). Catalysed by methionyl-tRNA synthetase: metG (AU40_12150).
  L-Selenocysteine <=> L-Selenocystathionine. O-Succinyl-L-homoserine + L-Selenocysteine <=> L-Selenocystathionine + Succinate (R04946, EC 2.5.1.48). Catalysed by cystathionine gamma-synthase: AU40_22475.
  2',3'-Cyclic GMP <=> Guanosine 3'-phosphate. 2',3'-Cyclic GMP + H2O <=> Guanosine 3'-phosphate (R05135, EC 3.1.4.16). Catalysed by 2',3'-cyclic-nucleotide 2'-phosphodiesterase / 3'-nucleotidase: cpdB.
  Guanosine 3'-phosphate <=> Guanosine. Guanosine 3'-phosphate + H2O <=> Guanosine + Orthophosphate (R02148, EC 3.1.3.6). Catalysed by 2',3'-cyclic-nucleotide 2'-phosphodiesterase / 3'-nucleotidase: cpdB; 5'/3'-nucleotidase: surE.
  trans-3-Chloroallyl aldehyde <=> trans-3-Chloro-2-propene-1-ol. trans-3-Chloro-2-propene-1-ol + NAD+ <=> trans-3-Chloroallyl aldehyde + NADH + H+ (R05233, EC 1.1.1.1). Catalysed by S-(hydroxymethyl)glutathione dehydrogenase / alcohol dehydrogenase: AU40_08290; acetaldehyde dehydrogenase / alcohol dehydrogenase: AU40_07470; alcohol dehydrogenase, propanol-preferring: adhP; alcohol dehydrogenase: AU40_22150.
  cis-3-Chloroallyl aldehyde <=> cis-3-Chloro-2-propene-1-ol. cis-3-Chloro-2-propene-1-ol + NAD+ <=> cis-3-Chloroallyl aldehyde + NADH + H+ (R05234, EC 1.1.1.1). Catalysed by S-(hydroxymethyl)glutathione dehydrogenase / alcohol dehydrogenase: AU40_08290; acetaldehyde dehydrogenase / alcohol dehydrogenase: AU40_07470; alcohol dehydrogenase, propanol-preferring: adhP; alcohol dehydrogenase: AU40_22150.
  Chloroacetic acid <=> Glycolate. Chloroacetic acid + H2O <=> Glycolate + Hydrochloric acid (R05287, EC 3.8.1.3). Catalysed by haloacetate dehalogenase: AU40_01810.
  cis-2-Chloro-4-carboxymethylenebut-2-en-1,4-olide <=> 2-Chloromaleylacetate. cis-2-Chloro-4-carboxymethylenebut-2-en-1,4-olide + H2O <=> 2-Chloromaleylacetate (R05511, EC 3.1.1.45). Catalysed by carboxymethylenebutenolidase: AU40_21710.
  D-Galactarate <=> 5-Dehydro-4-deoxy-D-glucarate. D-Galactarate <=> 5-Dehydro-4-deoxy-D-glucarate + H2O (R05608, EC 4.2.1.42). Catalysed by galactarate dehydratase: garD (AU40_17740); L-talarate/galactarate dehydratase: AU40_20245.
  Reduced riboflavin <=> Riboflavin. Reduced riboflavin + NADP+ <=> Riboflavin + NADPH + H+ (R05707, EC 1.5.1.41). Catalysed by NAD(P)H-flavin reductase: fre.
  Cobalt-precorrin 3 <=> Cobalt-precorrin 4. Cobalt-precorrin 3 + S-Adenosyl-L-methionine <=> Cobalt-precorrin 4 + S-Adenosyl-L-homocysteine (R05809, EC 2.1.1.131). Catalysed by precorrin-3B C17-methyltransferase / cobalt-factor III methyltransferase: cbiH.
  D-Sorbitol <=> Sorbitol 6-phosphate. Protein N(pi)-phospho-L-histidine + D-Sorbitol <=> Protein histidine + Sorbitol 6-phosphate (R05820, EC 2.7.1.198). Catalysed by glucitol/sorbitol PTS system EIIA component: AU40_15325; glucitol/sorbitol PTS system EIIB component: srlE (AU40_15320); glucitol/sorbitol PTS system EIIC component: srlA (AU40_15315).
  Sorbitol 6-phosphate <=> D-Fructose 6-phosphate. Sorbitol 6-phosphate + NAD+ <=> D-Fructose 6-phosphate + NADH + H+ (R07133, EC 1.1.1.140). Catalysed by sorbitol-6-phosphate 2-dehydrogenase: AU40_15330.
  L-Allothreonine <=> Glycine. L-Allothreonine <=> Glycine + Acetaldehyde (R06171, EC 4.1.2.48). Catalysed by threonine aldolase: AU40_04845.
  Quinate <=> 3-Dehydroquinate. Quinate + NADP+ <=> 3-Dehydroquinate + NADPH + H+ (R06846, EC 1.1.1.282). Catalysed by quinate/shikimate dehydrogenase: AU40_09735.
  1-(1-Alkenyl)-sn-glycero-3-phosphoethanolamine <=> O-1-Alk-1-enyl-2-acyl-sn-glycero-3-phosphoethanolamine. O-1-Alk-1-enyl-2-acyl-sn-glycero-3-phosphoethanolamine + H2O <=> 1-(1-Alkenyl)-sn-glycero-3-phosphoethanolamine + Carboxylate (R07379, EC 3.1.1.4). Catalysed by phospholipase A1/A2: AU40_21645.
  (R)-Lipoate <=> Lipoyl-AMP. ATP + (R)-Lipoate <=> Diphosphate + Lipoyl-AMP (R07770, EC 6.3.1.20). Catalysed by lipoate---protein ligase: lplA.
  4-Fluoromuconolactone <=> 2-Maleylacetate. 4-Fluoromuconolactone + H2O <=> 2-Maleylacetate + Hydrofluoric acid (R08121, EC 3.1.1.45). Catalysed by carboxymethylenebutenolidase: AU40_21710.
  FADH2 <=> FAD. FADH2 + NAD+ <=> FAD + NADH + H+ (R09748, EC 1.5.1.36). Catalysed by flavin reductase (NADH): hpaC.
  Reduced riboflavin <=> Riboflavin. Reduced riboflavin + NAD+ <=> Riboflavin + NADH + H+ (R09750, EC 1.5.1.36, 1.5.1.41). Catalysed by flavin reductase (NADH): hpaC; NAD(P)H-flavin reductase: fre.
  Linamarin <=> Acetone cyanohydrin. Linamarin + H2O <=> Acetone cyanohydrin + beta-D-Glucose (R10040, EC 3.2.1.21). Catalysed by beta-glucosidase: AU40_12215.
  Biotin sulfoxide <=> Biotin. Biotin sulfoxide + NADPH + H+ <=> Biotin + NADP+ + H2O (R10127, EC 1.-.-.-). Catalysed by biotin/methionine sulfoxide reductase: AU40_19930.
  Propane-1,2-diol <=> Hydroxyacetone. Propane-1,2-diol + NAD+ <=> Hydroxyacetone + NADH + H+ (R10717, EC 1.1.1.6). Catalysed by glycerol dehydrogenase: gldA.
  L-Allothreonine <=> L-2-Amino-3-oxobutanoic acid. L-Allothreonine + NADP+ <=> L-2-Amino-3-oxobutanoic acid + NADPH + H+ (R10851, EC 1.1.1.381). Catalysed by 3-hydroxy acid dehydrogenase / malonic semialdehyde reductase: AU40_08910.
  (S)-2-Aminobutanoate <=> 2-Oxobutanoate. (S)-2-Aminobutanoate + 2-Oxoglutarate <=> 2-Oxobutanoate + L-Glutamate (R10991, EC 2.6.1.42). Catalysed by branched-chain amino acid aminotransferase: AU40_21360.
  (S)-2-Aminobutanoate <=> gamma-L-Glutamyl-L-2-aminobutyrate. ATP + L-Glutamate + (S)-2-Aminobutanoate <=> ADP + Orthophosphate + gamma-L-Glutamyl-L-2-aminobutyrate (R10993, EC 6.3.2.2). Catalysed by glutamate---cysteine ligase: AU40_15215.
  gamma-L-Glutamyl-L-2-aminobutyrate <=> Ophthalmate. ATP + gamma-L-Glutamyl-L-2-aminobutyrate + Glycine <=> ADP + Orthophosphate + Ophthalmate (R10994, EC 6.3.2.3). Catalysed by glutathione synthase: AU40_16845.
  (R)-Lipoate <=> Enzyme N6-(lipoyl)lysine. ATP + (R)-Lipoate + [Lipoyl-carrier protein]-L-lysine <=> Protein N6-(lipoyl)lysine + AMP + Diphosphate (R11143, EC 6.3.1.20). Catalysed by lipoate---protein ligase: lplA.
  H. pylori KDO2-lipid IVA <=> Stearoyl-KDO2-lipid IVA. Octadecanoyl-[acyl-carrier protein] + H. pylori KDO2-lipid IVA <=> Stearoyl-KDO2-lipid IVA + Acyl-carrier protein (R12193, EC 2.3.1.-). Catalysed by Kdo2-lipid IVA lauroyltransferase/acyltransferase: AU40_10955.
  Acyl-[acyl-carrier protein] <=> Acyl phosphate. Acyl-[acyl-carrier protein] + Orthophosphate <=> Acyl phosphate + Acyl-carrier protein (R12240, EC 2.3.1.274). Catalysed by phosphate acyltransferase: AU40_10745.
  (R)-Lipoate <=> Lipoylprotein. ATP + (R)-Lipoate + Glycine cleavage system H <=> Lipoylprotein + AMP + Diphosphate (R12433, EC 6.3.1.20). Catalysed by lipoate---protein ligase: lplA.
  Dihydrolipoate <=> Dihydrolipoyl-AMP. ATP + Dihydrolipoate <=> Dihydrolipoyl-AMP + Diphosphate (R12434). Catalysed by lipoate---protein ligase: lplA.
  Daidzin <=> Daidzein. Daidzin + H2O <=> Daidzein + beta-D-Glucose (R13051, EC 3.2.1.21). Catalysed by beta-glucosidase: AU40_12215.
  Acyl-[acyl-carrier protein] + Malonyl-[acyl-carrier protein] <=> 3-Oxoacyl-[acyl-carrier protein] + CO2 + Acyl-carrier protein (R02768, EC 2.3.1.179, 2.3.1.41). Catalysed by 3-oxoacyl-[acyl-carrier-protein] synthase I: AU40_13370; 3-oxoacyl-[acyl-carrier-protein] synthase II: AU40_10715.

## Other genes on the map
  AU40_26060: cyd operon protein YbgT [K00424; EC 7.1.1.7]
  AU40_21200: F0F1 ATP synthase subunit [K02108]
  AU40_21190: ATP F0F1 synthase subunit [K02109]
  AU40_21195: ATP F0F1 synthase subunit [K02110]
  AU40_21180: ATP synthase subunit alpha [K02111; EC 7.1.2.2, 7.2.2.1]
  AU40_21170: ATP synthase subunit beta [K02112; EC 7.1.2.2, 7.2.2.1]
  AU40_21185: ATP F0F1 synthase subunit delta [K02113]
  atpC (AU40_21165): ATP synthase F0F1 subunit epsilon [K02114]
  AU40_21175: F0F1 ATP synthase subunit gamma [K02115]
  AU40_02390: cytochrome o ubiquinol oxidase subunit III [K02299]
  AU40_02385: cytochrome o ubiquinol oxidase subunit IV [K02300]
  AU40_16145: fucose isomerase [K02431; EC 5.1.3.29]
  nagB (AU40_03685): glucosamine-6-phosphate deaminase [K02564; EC 3.5.99.6]
  AU40_20365: glycosyltransferase [K02840; EC 2.4.1.-]
  AU40_20330: ADP-heptose--LPS heptosyltransferase [K02841; EC 2.4.99.23]
  AU40_20325: ADP-heptose--LPS heptosyltransferase [K02843; EC 2.4.99.24]
  AU40_20380: glucosyltransferase I RfaG [K02844; EC 2.4.1.-]
  AU40_20335: O-antigen ligase [K02847; EC 2.4.99.26]
  AU40_20375: heptose kinase [K02848; EC 2.7.1.235]
  AU40_20385: lipopolysaccharide core heptosyltransferase RfaQ [K02849; EC 2.4.99.25]
  AU40_20350: heptose kinase [K02850; EC 2.7.1.-]
  AU40_20360: lipopolysaccharide 1,3-galactosyltransferase [K03278; EC 2.4.1.44]
  AU40_20355: lipopolysaccharide 1,2-glucosyltransferase [K03279; EC 2.4.1.58]
  AU40_20340: lipopolysaccharide 1,2-N-acetylglucosaminetransferase [K03280; EC 2.4.1.56]
  AU40_20950: trimethylamine N-oxide reductase cytochrome c-type subunit [K03532]
  torD (AU40_20940): molecular chaperone TorD [K03533]
  AU40_00720: cell division protein FtsI [K03587; EC 3.4.16.4]
  AU40_06960: peptidoglycan synthase [K03587; EC 3.4.16.4]
  mtgA (AU40_18120): monofunctional biosynthetic peptidoglycan transglycosylase [K03814; EC 2.4.99.28]
  AU40_10635: NADH dehydrogenase [K03885; EC 1.6.5.9]
  mrcB (AU40_01120): penicillin-binding protein 1B [K05365; EC 2.4.99.28, 3.4.16.4]
  mrcA (AU40_19085): carboxypeptidase/penicillin-binding protein 1A [K05366; EC 2.4.99.28, 3.4.16.4]
  AU40_14300: penicillin-binding protein 1C [K05367; EC 2.4.99.28]
  AU40_03430: penicillin-binding protein 2 [K05515; EC 3.4.16.4]
  AU40_06365: penicillin-binding protein 2 [K05515; EC 3.4.16.4]
  AU40_03410: D-alanyl-D-alanine carboxypeptidase [K07258; EC 3.4.16.4]
  AU40_04675: peptidase M15 [K07258; EC 3.4.16.4]
  AU40_11650: D-alanyl-D-alanine carboxypeptidase [K07258; EC 3.4.16.4]
  AU40_17985: D-alanyl-D-alanine carboxypeptidase [K07259; EC 3.4.16.4, 3.4.21.-]
  AU40_22000: alpha-glucosidase [K15922; EC 3.2.1.199]
  AU40_13980: serine hydrolase [K21469; EC 3.4.16.4]
  AU40_26220: hypothetical protein [K22501; EC 7.1.1.7]
  AU40_17830: hypothetical protein [K24843]

## Modules complete in this genome
  Valine/isoleucine biosynthesis, pyruvate => valine / 2-oxobutanoate => isoleucine (M00019)
  Serine biosynthesis, glycerate-3P => serine (M00020)
  Cysteine biosynthesis, serine => cysteine (M00021)
  Shikimate pathway, phosphoenolpyruvate + erythrose-4P => chorismate (M00022)
  Tryptophan biosynthesis, chorismate => tryptophan (M00023)
  Phenylalanine biosynthesis, chorismate => phenylpyruvate => phenylalanine (M00024)
  Tyrosine biosynthesis, chorismate => HPP => tyrosine (M00025)
  Riboflavin biosynthesis, plants and bacteria, GTP => riboflavin/FMN/FAD (M00125)
  Tetrahydrofolate biosynthesis, GTP => THF (M00126)
  Fumarate reductase, prokaryotes (M00150)
  C10-C20 isoprenoid biosynthesis, bacteria (M00364)
  Histidine biosynthesis, PRPP => histidine (M00026)
  Ornithine biosynthesis, glutamate => ornithine (M00028)
  Thiamine biosynthesis, prokaryotes, AIR (+ DXP/tyrosine) => TMP/TPP (M00127)
  De novo purine biosynthesis, PRPP + glutamine => IMP (M00048)
  Adenine ribonucleotide biosynthesis, IMP => ADP,ATP (M00049)
  Guanine ribonucleotide biosynthesis, IMP => GDP,GTP (M00050)
  De novo pyrimidine biosynthesis, glutamine (+ PRPP) => UMP (M00051)
  Pyrimidine ribonucleotide biosynthesis, UMP => UDP/UTP,CDP/CTP (M00052)
  Deoxyribonucleotide biosynthesis, ADP/GDP/CDP/UDP => dATP/dGTP/dCTP/dUTP (M00053)
  beta-Oxidation, acyl-CoA synthesis (M00086)
  Polyamine biosynthesis, arginine => agmatine => putrescine => spermidine (M00133)
  KDO2-lipid A biosynthesis, Raetz pathway, LpxL-LpxM type (M00060)
  Glucuronate degradation, glucuronate => pyruvate + glyceraldehyde-3P (M00061)
  CMP-KDO biosynthesis, ribulose-5P => CMP-KDO (M00063)
  ADP-LDmanHep biosynthesis, sedoheptulose-7P => ADP-LDmanHep (M00064)
  Cytochrome bd ubiquinol oxidase (M00153)
  Histidine degradation, histidine => N-formiminoglutamate => glutamate (M00045)
  NADH:quinone oxidoreductase, prokaryotes (M00144)
  Succinate dehydrogenase, prokaryotes (M00149)
  Citrate cycle, first carbon oxidation, oxaloacetate => 2-oxoglutarate (M00010)
  Citrate cycle, second carbon oxidation, 2-oxoglutarate => oxaloacetate (M00011)
  Glyoxylate cycle (M00012)
  Glycolysis, core module involving three-carbon compounds (M00002)
  Gluconeogenesis, oxaloacetate => fructose-6P (M00003)
  Pentose phosphate pathway (Pentose phosphate cycle) (M00004)
  PRPP biosynthesis, ribose-5P => PRPP (M00005)
  Pentose phosphate pathway, oxidative phase, glucose-6P => ribulose-5P (M00006)
  Glycolysis (Embden-Meyerhof pathway), glucose => pyruvate (M00001)
  NAD biosynthesis, aspartate => quinolinate => NAD (M00115)
  Menaquinone biosynthesis, chorismate (+ polyprenyl-PP) => menaquinol (M00116)
  Ubiquinone biosynthesis, prokaryotes, chorismate (+ polyprenyl-PP) => ubiquinol (M00117)
  Glutathione biosynthesis, glutamate => glutathione (M00118)
  Pantothenate biosynthesis, valine/L-aspartate => pantothenate (M00119)
  Pentose phosphate pathway, non-oxidative phase, fructose-6P => ribose-5P (M00007)
  Entner-Doudoroff pathway, glucose-6P => glyceraldehyde-3P + pyruvate (M00008)
  Citrate cycle (TCA cycle, Krebs cycle) (M00009)
  Proline biosynthesis, glutamate => proline (M00015)
  Lysine biosynthesis, succinyl-DAP pathway, aspartate => lysine (M00016)
  Methionine biosynthesis, aspartate => homoserine => methionine (M00017)
  Threonine biosynthesis, aspartate => homoserine => threonine (M00018)
  Coenzyme A biosynthesis, pantothenate => CoA (M00120)
  Heme biosynthesis, plants and bacteria, glutamate => heme (M00121)
  Cobalamin biosynthesis, cobyrinate a,c-diamide => cobalamin (M00122)
  Biotin biosynthesis, pimeloyl-ACP/CoA => biotin (M00123)
  Pyridoxal phosphate biosynthesis, erythrose-4P => pyridoxal-P (M00124)
  C5 isoprenoid biosynthesis, non-mevalonate pathway (M00096)
  Assimilatory sulfate reduction, sulfate => H2S (M00176)
  Homoprotocatechuate degradation, homoprotocatechuate => 2-oxohept-3-enedioate (M00533)
  UDP-Glc biosynthesis, Glc => UDP-Glc (M00549)
  Ascorbate degradation, ascorbate => D-xylulose-5P (M00550)
  Galactonate degradation, De Ley-Doudoroff pathway, galactonate => glycerate-3P (M00552)
  Glycine cleavage system (M00621)
  Galactose degradation, Leloir pathway, galactose => alpha-D-glucose-1P (M00632)
  Und-P-alpha-L-Ara4N biosynthesis, UDP-Glc => UDP-L-Ara4FN => Und-P-alpha-L-Ara4N (M00761)
  Cytochrome o ubiquinol oxidase (M00417)
  UDP-Gal biosynthesis, Gal => UDP-Gal (M00554)
  Dissimilatory nitrate reduction, nitrate => ammonia (M00530)
  Trehalose biosynthesis, D-glucose-1P => trehalose (M00565)
  Isoleucine biosynthesis, threonine => 2-oxobutanoate => isoleucine (M00570)
  Pimeloyl-ACP biosynthesis, BioC-BioH pathway, malonyl-ACP => pimeloyl-ACP (M00572)
  F-type ATPase, prokaryotes and chloroplasts (M00157)
  Phosphate acetyltransferase-acetate kinase pathway, acetyl-CoA => acetate (M00579)
  Leucine biosynthesis, 2-oxoisovalerate => 2-oxoisocaproate (M00432)
  Fatty acid biosynthesis, initiation (M00082)
  Fatty acid biosynthesis, elongation (M00083)
  CAM (Crassulacean acid metabolism), dark (M00168)
  Pyruvate oxidation, pyruvate => acetyl-CoA (M00307)
  beta-Oxidation (M00087)
  Phosphatidylethanolamine (PE) biosynthesis, PA => PS => PE (M00093)
  Arginine biosynthesis, ornithine => arginine (M00844)
  Siroheme biosynthesis, glutamyl-tRNA => siroheme (M00846)
  Glycogen degradation, glycogen => glucose-6P (M00855)
  dTDP-L-Rha biosynthesis, Glc-1P => dTDP-L-Rha (M00793)
  Glycogen biosynthesis, glucose-1P => glycogen/starch (M00854)
  Arginine succinyltransferase pathway, arginine => glutamate (M00879)
  Lipoic acid biosynthesis, plants and bacteria, octanoyl-ACP => dihydrolipoyl-E2/H (M00881)
  Molybdenum cofactor biosynthesis, GTP => molybdenum cofactor (M00880)
  Pyrimidine deoxyribonucleotide biosynthesis, UDP => dTTP (M00938)
  Proline degradation, proline => glutamate (M00970)
  Lysine degradation, bacteria, L-lysine => succinate (M00956)
  UDP-GlcNAc biosynthesis, prokaryotes, Fru-6P => UDP-GlcNAc (M00909)
  Thiamine salvage pathway, HMP/HET => TMP (M00899)
  Ubiquinone biosynthesis, O2-independent, prokaryotes, chorismate (+ polyprenyl-PP) => ubiquinol (M00989)
  UDP-MurNAc biosynthesis, Fru-6P => UDP-MurNAc (M00995)
  GDP-L-Fuc biosynthesis, GDP-Man => GDP-L-Fuc (M01016)
  CDP-Tyv biosynthesis, Glc-1P => CDP-Par => CDP-Tyv (M01029)
  PreQ1 biosynthesis, GTP => 7-Aminomethyl-7-deazaguanine (M00988)
  Sulfoquinovose degradation, sulfoglycolytic Embden-Meyerhof pathway, beta-sulfoquinovose => (S)-DHPS (M01049)
  UDP-ManNAcA biosynthesis, UDP-GlcNAc => UDP-ManNAcA (M01014)
  dTDP-D-Fuc4NAc biosynthesis, Glc-1P => dTDP-D-Fuc4NAc (M01025)
  Methylcitrate cycle (M00982)
  GDP-Man biosynthesis, Fru-6P => GDP-Man (M01000)

## Related pathways
  Glycolysis / Gluconeogenesis; Citrate cycle (TCA cycle); Pentose phosphate pathway; Pentose and glucuronate interconversions; Fructose and mannose metabolism; Galactose metabolism; Ascorbate and aldarate metabolism; Fatty acid biosynthesis; Fatty acid degradation; Ubiquinone and other terpenoid-quinone biosynthesis; Oxidative phosphorylation; Arginine biosynthesis; Purine metabolism; Pyrimidine metabolism; Alanine, aspartate and glutamate metabolism; Glycine, serine and threonine metabolism; Monobactam biosynthesis; Cysteine and methionine metabolism; Valine, leucine and isoleucine degradation; Valine, leucine and isoleucine biosynthesis; Lysine biosynthesis; Lysine degradation; Arginine and proline metabolism; Carbapenem biosynthesis; Histidine metabolism; Tyrosine metabolism; Phenylalanine metabolism; Chlorocyclohexane and chlorobenzene degradation; Benzoate degradation; Fluorobenzoate degradation; Tryptophan metabolism; Phenylalanine, tyrosine and tryptophan biosynthesis; Novobiocin biosynthesis; beta-Alanine metabolism; Taurine and hypotaurine metabolism; Phosphonate and phosphinate metabolism; Selenocompound metabolism; Cyanoamino acid metabolism; D-Amino acid metabolism; Glutathione metabolism; Starch and sucrose metabolism; Amino sugar and nucleotide sugar metabolism; Streptomycin biosynthesis; Polyketide sugar unit biosynthesis; Acarbose and validamycin biosynthesis; Lipopolysaccharide biosynthesis; O-Antigen nucleotide sugar biosynthesis; O-Antigen repeat unit biosynthesis; Exopolysaccharide biosynthesis; Peptidoglycan biosynthesis; Teichoic acid biosynthesis; Glycerolipid metabolism; Inositol phosphate metabolism; Glycerophospholipid metabolism; Ether lipid metabolism; alpha-Linolenic acid metabolism; Sphingolipid metabolism; Pyruvate metabolism; Toluene degradation; Chloroalkane and chloroalkene degradation; Naphthalene degradation; Aminobenzoate degradation; Glyoxylate and dicarboxylate metabolism; Nitrotoluene degradation; Propanoate metabolism; Styrene degradation; Butanoate metabolism; C5-Branched dibasic acid metabolism; One carbon pool by folate; Methane metabolism; Carbon fixation by Calvin cycle; Other carbon fixation pathways; Thiamine metabolism; Riboflavin metabolism; Vitamin B6 metabolism; Nicotinate and nicotinamide metabolism; Pantothenate and CoA biosynthesis; Biotin metabolism; Lipoic acid metabolism; Folate biosynthesis; Porphyrin metabolism; Terpenoid backbone biosynthesis; Pinene, camphor and geraniol degradation; Nitrogen metabolism; Sulfur metabolism; Caprolactam degradation; Degradation of flavonoids; Biosynthesis of various plant secondary metabolites; Biosynthesis of unsaturated fatty acids; Biosynthesis of siderophore group nonribosomal peptides
